# Nitrogen cycle - Aromatoleum aromaticum
KEGG pathway eba01310
Organism: Aromatoleum aromaticum (Prokaryotes > Bacteria > Betaproteobacteria > Aromatoleum)
The steps and any description are KEGG's general ones. This genome's genes are matched to them by orthology.
Class: Pathway map

## Denitrification, nitrate => nitrogen (module M00529, complete in this genome)
(1) Nitrate => Nitrite. Nitrite + Acceptor + H2O <=> Nitrate + Reduced acceptor (R00798, EC 1.7.99.-). Catalysed by nitrate reductase / nitrite oxidoreductase, alpha subunit: narG (ebA6286); nitrate reductase / nitrite oxidoreductase, beta subunit: narH (ebA6285); assimilatory nitrate reductase catalytic subunit: narA (ebA1211); nitrate reductase gamma subunit: narI (ebA6282).
(2) Nitrite => Nitric oxide. Nitric oxide + H2O + Ferricytochrome c <=> Nitrite + Ferrocytochrome c + H+ (R00783, EC 1.7.2.1). Catalysed by nitrite reductase (NO-forming) / hydroxylamine reductase: nirS (ebA888). Alternatively: Nitric oxide + H2O + Oxidized azurin <=> Nitrite + Reduced azurin + H+ (R00785, EC 1.7.2.1). Catalysed by nitrite reductase (NO-forming) / hydroxylamine reductase: nirS.
(3) Nitric oxide => Nitrous oxide. 2 Nitric oxide + 2 Ferrocytochrome c + 2 H+ <=> Nitrous oxide + 2 Ferricytochrome c + H2O (R00294, EC 1.7.2.5). Catalysed by nitric oxide reductase subunit C: norC (ebB6); nitric oxide reductase subunit B: norB (ebA179).
(4) Nitrous oxide => Nitrogen. Nitrogen + 2 Ferricytochrome c + H2O <=> Nitrous oxide + 2 Ferrocytochrome c + 2 H+ (R02804, EC 1.7.2.4). Catalysed by nitrous-oxide reductase: nosZ (ebA6272).

## Dissimilatory nitrate reduction, nitrate => ammonia (module M00530, partly present)
(1) Nitrate => Nitrite. Reaction R00798 (narG, narH, narA, narI), as in step 1 of module M00529. Alternatively: Nitrate + Hydroquinone <=> Nitrite + Quinone + H2O (R09497, EC 1.7.5.1). Catalysed by nitrate reductase / nitrite oxidoreductase, alpha subunit: narG; nitrate reductase / nitrite oxidoreductase, beta subunit: narH; nitrate reductase gamma subunit: narI.
(2) Nitrite => Ammonia. Ammonia + 3 NAD+ + 2 H2O <=> Nitrite + 3 NADH + 3 H+ (R00787, EC 1.7.1.4). Catalysed by nitrite reductase [NAD(P)H] small subunit: nirD (ebA1215); nitrite reductase [NAD(P)H] large subunit: nirB (ebA1216).

## Modules complete in this genome
* Denitrification, nitrate => nitrogen (M00529)
* Assimilatory nitrate reduction, nitrate => ammonia (M00531)
